One subsystem of EMBL GEMs Clostridium paraputrificum AGR2156, a genome-scale metabolic model of Clostridium paraputrificum AGR2156: 14 reactions and 11 genes.
The model file names no subsystems; reactions are grouped by the subsystem or pathway that their identifiers have in BiGG, VMH, KEGG or MetaCyc, so a group may be only a fragment of its pathway.

reaction | equation | compartment | EC | gene rule | PMID
S-adenosylhomocysteine nucleosidase | S-Adenosyl-L-homocysteine + H2O => Adenine + S-Ribosyl-L-homocysteine | cytosol | 3.2.2.9 | G594_RS0113645 [WP_027099098_1] | -
S-ribosylhomocysteine cleavage enzyme | S-Ribosyl-L-homocysteine => 4,5-dihydroxy-2,3-pentanedione + L-Homocysteine | cytosol | 4.4.1.21 | G594_RS0100615 [WP_027096776_1] | -
4,5-dihydroxy-2,3-pentanedione cyclization (spontaneous) | 4,5-dihydroxy-2,3-pentanedione => H2O + 4-hydroxy-5-methyl-3(2H)-furanone | cytosol | - | none (spontaneous) | -
Methionine synthase | 5-Methyltetrahydrofolate + L-Homocysteine => H+ + L-Methionine + 5,6,7,8-Tetrahydrofolate | cytosol | 2.1.1.13 | WP_027096774.1 or G594_RS0100610 [WP_027096775_1] | -
Methionine adenosyltransferase | ATP + H2O + L-Methionine => S-Adenosyl-L-methionine + Phosphate + Diphosphate | cytosol | 2.5.1.6 | metK [WP_027097049_1] | -
Methionine oxidation (spontaneous) | Hydrogen peroxide + L-Methionine => H2O + L-Methionine Sulfoxide | cytosol | - | none (spontaneous) | -
L-methionine-S-oxide reductase | L-Methionine Sulfoxide + Reduced thioredoxin => H2O + L-Methionine + Oxidized thioredoxin | cytosol | 1.8.4.14 | msrB [WP_027097237_1] or msrA [WP_027098101_1] or (trxA [WP_027098090_1] and msrA [WP_027098101_1]) | -
Methionine oxidation 2 (spontaneous) | Hydrogen peroxide + L-Methionine => H2O + L-methionine-R-sulfoxide | cytosol | - | none (spontaneous) | -
L-methionine-R-sulfoxide reductase | L-methionine-R-sulfoxide + Reduced thioredoxin => H2O + L-Methionine + Oxidized thioredoxin | cytosol | 1.8.4.14 | msrB [WP_027097237_1] | -
Homoserine O trans acetylase | Acetyl-CoA + L-Homoserine <=> CoA + O Acetyl L homoserine | cytosol | 2.3.1.31 | metA [WP_027099366_1] | -
O acetylhomoserine  thiol  lyase | Hydrogen sulfide + O Acetyl L homoserine => Acetate + H+ + L-Homocysteine | cytosol | 2.5.1.49 | G594_RS0103075 [WP_027097214_1] | -
Homoserine O-succinyltransferase | L-Homoserine + Succinyl-CoA => CoA + O-Succinyl-L-homoserine | cytosol | 2.3.1.46 | metA [WP_027099366_1] | -
O-succinylhomoserine lyase (L-cysteine) | L-Cysteine + O-Succinyl-L-homoserine => L-Cystathionine + H+ + Succinate | cytosol | 2.5.1.48 | - | -
Cystathionine b-lyase | L-Cystathionine + H2O => L-Homocysteine + Ammonium + Pyruvate | cytosol | 4.4.1.8 | G594_RS0100490 [WP_027096753_1] | -

Genes: G594_RS0113645, G594_RS0103075, G594_RS0100490, metA, metK, WP_027096774.1, G594_RS0100610, msrB, msrA, trxA, G594_RS0100615

Subsystem: Methionine Metabolism